Pathway: Pentose and glucuronate interconversions - Palleronia sp. THAF1
KEGG pathway maru00040
Organism: Palleronia sp. THAF1 (Prokaryotes > Bacteria > Alphaproteobacteria > Palleronia)
Projected from a reference pathway through KEGG orthologs, so not all of it need apply to this organism.
Class: Metabolism > Carbohydrate metabolism

## Reactions
UDP-glucose <=> UDP-glucuronate. UDP-glucose + H2O + 2 NAD+ <=> UDP-glucuronate + 2 NADH + 2 H+ (R00286, EC 1.1.1.22). Catalysed by UDPglucose 6-dehydrogenase: tuaD2 (FIU81_16815), tuaD3 (FIU81_16935), tuaD1 (FIU81_14230).
D-Xylulose <=> D-Xylulose 5-phosphate. ATP + D-Xylulose <=> ADP + D-Xylulose 5-phosphate (R01639, EC 2.7.1.17). Catalysed by xylulokinase: xylB1 (FIU81_03295), xylB2 (FIU81_08135).
D-Glucose 1-phosphate => UDP-glucose. UTP + D-Glucose 1-phosphate <=> Diphosphate + UDP-glucose (R00289, EC 2.7.7.9). Catalysed by UTP--glucose-1-phosphate uridylyltransferase: gtaB2 (FIU81_12110), gtaB1 (FIU81_00220).
D-Fructuronate <=> D-Mannonate. D-Mannonate + NAD+ <=> D-Fructuronate + NADH + H+ (R02454, EC 1.1.1.57). Catalysed by fructuronate reductase: mtlK1 (FIU81_09155).
D-Mannonate <=> 2-Dehydro-3-deoxy-D-gluconate. D-Mannonate <=> 2-Dehydro-3-deoxy-D-gluconate + H2O (R05606, EC 4.2.1.8). Catalysed by mannonate dehydratase: uxuA (FIU81_09150).
3-Dehydro-L-gulonate <=> (4R,5S)-4,5,6-Trihydroxy-2,3-dioxohexanoate. 3-Dehydro-L-gulonate + NAD+ <=> (4R,5S)-4,5,6-Trihydroxy-2,3-dioxohexanoate + NADH + H+ (R02637, EC 1.1.1.130). Catalysed by 3-dehydro-L-gulonate 2-dehydrogenase: dlgD (FIU81_09120).
3-Dehydro-L-gulonate <=> (4R,5S)-4,5,6-Trihydroxy-2,3-dioxohexanoate. 3-Dehydro-L-gulonate + NADP+ <=> (4R,5S)-4,5,6-Trihydroxy-2,3-dioxohexanoate + NADPH + H+ (R02639, EC 1.1.1.130). Catalysed by 3-dehydro-L-gulonate 2-dehydrogenase: dlgD.
D-Xylonate <=> 2-Dehydro-3-deoxy-D-xylonate. D-Xylonate <=> 2-Dehydro-3-deoxy-D-xylonate + H2O (R02429, EC 4.2.1.82). Catalysed by xylonate dehydratase: araC4 (FIU81_13420).
2,5-Dioxopentanoate => 2-Oxoglutarate. 2,5-Dioxopentanoate + NADP+ + H2O <=> 2-Oxoglutarate + NADPH + H+ (R00264, EC 1.2.1.26). Catalysed by 2,5-dioxopentanoate dehydrogenase: aldH (FIU81_05395).
D-Xylose <=> D-Xylulose (R01432, EC 5.3.1.5). Catalysed by xylose isomerase: xylA (FIU81_03670).
D-Xylulose <=> D-Lyxose (R01898, EC 5.3.1.15). Catalysed by D-lyxose ketol-isomerase: FIU81_05600.
5-Dehydro-4-deoxy-D-glucuronate <=> (4S)-4,6-Dihydroxy-2,5-dioxohexanoate (R04383, EC 5.3.1.17). Catalysed by 4-deoxy-L-threo-5-hexosulose-uronate ketol-isomerase: kduI (FIU81_06365).
2-Dehydro-3-deoxy-D-gluconate <=> (4S)-4,6-Dihydroxy-2,5-dioxohexanoate. 2-Dehydro-3-deoxy-D-gluconate + NAD+ <=> (4S)-4,6-Dihydroxy-2,5-dioxohexanoate + NADH + H+ (R01542, EC 1.1.1.127). Catalysed by 2-dehydro-3-deoxy-D-gluconate 5-dehydrogenase: kduD2 (FIU81_12310).
D-Ribulose 5-phosphate <=> D-Xylulose 5-phosphate (R01529, EC 5.1.3.1). Catalysed by ribulose-phosphate 3-epimerase: rpe (FIU81_04645).
D-Ribulose 1-phosphate <=> Glycerone phosphate + Glycolaldehyde (R12696, EC 4.1.2.17). Catalysed by L-fuculose-phosphate aldolase: fucA1 (FIU81_05055).
